# Biosynthesis of secondary metabolites - Pandoraea pnomenusa DSM 16536 (part 2 of 2)
KEGG pathway ppnm01110
Organism: Pandoraea pnomenusa DSM 16536 (Prokaryotes > Bacteria > Betaproteobacteria > Pandoraea)
The steps and any description are KEGG's general ones. This genome's genes are matched to them by orthology.

[Further reactions]
S-Farnesyl protein <=> Protein C-terminal S-farnesyl-L-cysteine. S-Farnesyl protein + H2O <=> Protein C-terminal S-farnesyl-L-cysteine + Peptide (R09845, EC 3.4.24.84). Catalysed by STE24 endopeptidase: LV28_23010.
Acyl-carrier protein + Malonyl-CoA <=> Malonyl-[acyl-carrier protein]. Malonyl-CoA + Acyl-carrier protein <=> CoA + Malonyl-[acyl-carrier protein] (R01626, EC 2.3.1.39). Catalysed by [acyl-carrier-protein] S-malonyltransferase: LV28_09870.
Acetyl-CoA <=> Malonyl-CoA. ATP + Acetyl-CoA + HCO3- <=> ADP + Orthophosphate + Malonyl-CoA (R00742, EC 6.4.1.2). Catalysed by acetyl-CoA carboxylase, biotin carboxylase subunit: LV28_11205, LV28_12100; acetyl-CoA carboxylase carboxyl transferase subunit alpha: LV28_24080; acetyl-CoA carboxylase carboxyl transferase subunit beta: LV28_23970; acetyl-CoA carboxylase biotin carboxyl carrier protein: LV28_11200.
Acetaldehyde <=> Acetate. Acetaldehyde + NAD+ + H2O <=> Acetate + NADH + H+ (R00710, EC 1.2.1.3). Catalysed by aldehyde dehydrogenase (NAD+): LV28_01250, LV28_06785, LV28_21190.
Acetate <=> Acetyl-CoA. ATP + Acetate + CoA <=> AMP + Diphosphate + Acetyl-CoA (R00235, EC 6.2.1.1). Catalysed by acetyl-CoA synthetase: LV28_04145, LV28_04860, LV28_21985.
Propanoyl-CoA + Acetyl-CoA <=> 2-Methylacetoacetyl-CoA. Propanoyl-CoA + Acetyl-CoA <=> CoA + 2-Methylacetoacetyl-CoA (R00927, EC 2.3.1.16). Catalysed by acetyl-CoA acyltransferase: LV28_12020, LV28_18355.
cis-beta-D-Glucosyl-2-hydroxycinnamate <=> cis-2-Hydroxycinnamate. cis-beta-D-Glucosyl-2-hydroxycinnamate + H2O <=> cis-2-Hydroxycinnamate + D-Glucose (R04998, EC 3.2.1.21). Catalysed by beta-glucosidase: LV28_17860.
Acetaldehyde <=> Acetate. Acetaldehyde + NADP+ + H2O <=> Acetate + NADPH + H+ (R00711, EC 1.2.1.-). Catalysed by aldehyde dehydrogenase: LV28_11965.
Malonyl-CoA <=> Dodecanoyl-[acyl-carrier protein]. Malonyl-CoA + Acetyl-CoA <=> Dodecanoyl-[acyl-carrier protein] (R11671). Catalysed by 3-oxoacyl-[acyl-carrier protein] reductase: LV28_00355, fabG (LV28_03530), LV28_05315, LV28_08390, LV28_08965, LV28_09480, fabG (LV28_09865), LV28_12065, fabG (LV28_21185); [acyl-carrier-protein] S-malonyltransferase: LV28_09870.
4-Hydroxybenzoyl-CoA <=> 4-Hydroxybenzoate. 4-Hydroxybenzoyl-CoA + H2O <=> 4-Hydroxybenzoate + CoA (R01301, EC 3.1.2.23). Catalysed by 4-hydroxybenzoyl-CoA thioesterase: LV28_05860, LV28_06215.
Pyruvate <=> Phosphoenolpyruvate. ATP + Pyruvate + H2O <=> AMP + Phosphoenolpyruvate + Orthophosphate (R00199, EC 2.7.9.2). Catalysed by pyruvate, water dikinase: LV28_01060.
Pyruvate <=> Phosphoenolpyruvate. ATP + Pyruvate <=> ADP + Phosphoenolpyruvate (R00200, EC 2.7.1.40). Catalysed by pyruvate kinase: LV28_07680.
Pyruvate <=> Acetyl-CoA. Pyruvate + CoA + NAD+ <=> Acetyl-CoA + CO2 + NADH + H+ (R00209, EC 1.2.1.104). Catalysed by pyruvate dehydrogenase E1 component: aceE (LV28_10350), aceE (LV28_24410); dihydrolipoyl dehydrogenase: LV28_04075, LV28_24425; pyruvate dehydrogenase E2 component (dihydrolipoyllysine-residue acetyltransferase): LV28_24415.
Oxaloacetate <=> Phosphoenolpyruvate. GTP + Oxaloacetate <=> GDP + Phosphoenolpyruvate + CO2 (R00431, EC 4.1.1.32). Catalysed by phosphoenolpyruvate carboxykinase (GTP): LV28_15005.
Oxaloacetate <=> Phosphoenolpyruvate. ITP + Oxaloacetate <=> IDP + Phosphoenolpyruvate + CO2 (R00726, EC 4.1.1.32). Catalysed by phosphoenolpyruvate carboxykinase (GTP): LV28_15005.
4-Coumarate <=> 4-Hydroxystyrene. 4-Coumarate <=> 4-Hydroxystyrene + CO2 (R02952, EC 4.1.1.102). Catalysed by flavin prenyltransferase: LV28_11790.
Feruloyl-CoA <=> 4-Hydroxy-3-methoxyphenyl-beta-hydroxypropanoyl-CoA. Feruloyl-CoA + H2O <=> 4-Hydroxy-3-methoxyphenyl-beta-hydroxypropanoyl-CoA (R05772, EC 4.1.2.61). Catalysed by feruloyl-CoA hydratase/lyase: LV28_19940.
4-Hydroxy-3-methoxyphenyl-beta-hydroxypropanoyl-CoA <=> 4-Hydroxy-3-methoxy-benzaldehyde. 4-Hydroxy-3-methoxyphenyl-beta-hydroxypropanoyl-CoA <=> 4-Hydroxy-3-methoxy-benzaldehyde + Acetyl-CoA (R05773, EC 4.1.2.61). Catalysed by feruloyl-CoA hydratase/lyase: LV28_19940.
L-Tyrosine <=> 3-(4-Hydroxyphenyl)pyruvate. L-Tyrosine + 2-Oxoglutarate <=> 3-(4-Hydroxyphenyl)pyruvate + L-Glutamate (R00734, EC 2.6.1.57, 2.6.1.9). Catalysed by histidinol-phosphate aminotransferase: LV28_12540, LV28_24005; aromatic-amino-acid transaminase: LV28_13010, LV28_17755, LV28_23330.
Dimethylallyl diphosphate <=> tRNA containing 6-isopentenyladenosine. Dimethylallyl diphosphate + tRNA adenine <=> Diphosphate + tRNA containing 6-isopentenyladenosine (R01122, EC 2.5.1.75). Catalysed by tRNA dimethylallyltransferase: LV28_09160.
Dimethylallyl diphosphate <=> 1-Hydroxy-2-methyl-2-butenyl 4-diphosphate. Dimethylallyl diphosphate + 2 Oxidized ferredoxin + H2O <=> 1-Hydroxy-2-methyl-2-butenyl 4-diphosphate + 2 Reduced ferredoxin + 2 H+ (R08210, EC 1.17.7.4). Catalysed by 4-hydroxy-3-methylbut-2-en-1-yl diphosphate reductase: ispH, LV28_21740.
Menaquinone <=> Menaquinol. Menaquinone + H+ + NADH <=> Menaquinol + NAD+ (R02964, EC 1.6.5.2). Catalysed by NAD(P)H dehydrogenase (quinone): LV28_10340; NAD(P)H dehydrogenase (quinone): LV28_04510, LV28_08565, LV28_25015.
Phylloquinol <=> Phylloquinone. Phylloquinone + NADH + H+ <=> Phylloquinol + NAD+ (R03816, EC 1.6.5.2). Catalysed by NAD(P)H dehydrogenase (quinone): LV28_10340; NAD(P)H dehydrogenase (quinone): LV28_04510, LV28_08565, LV28_25015.
L-Valine <=> 3-Methyl-2-oxobutanoic acid. L-Valine + Pyruvate <=> 3-Methyl-2-oxobutanoic acid + L-Alanine (R01215, EC 2.6.1.66). Catalysed by alanine-synthesizing transaminase: LV28_00740.
2-Oxoglutarate <=> Succinyl-CoA. 2-Oxoglutarate + CoA + NAD+ <=> Succinyl-CoA + CO2 + NADH + H+ (R08549, EC 1.2.1.105). Catalysed by 2-oxoglutarate dehydrogenase E1 component: sucA (LV28_04085); dihydrolipoyl dehydrogenase: LV28_04075, LV28_24425; 2-oxoglutarate dehydrogenase E2 component (dihydrolipoamide succinyltransferase): LV28_04080.
L-Glutamate <=> 2-Oxoglutarate. 2 L-Glutamate + NADP+ <=> L-Glutamine + 2-Oxoglutarate + NADPH + H+ (R00114, EC 1.4.1.13). Catalysed by glutamate synthase (NADPH) large chain: LV28_12670; glutamate synthase (NADPH) small chain: gltD (LV28_12665).
L-Glutamate <=> L-Glutamyl 5-phosphate. ATP + L-Glutamate <=> ADP + L-Glutamyl 5-phosphate (R00239, EC 2.7.2.11). Catalysed by glutamate 5-kinase: LV28_11305.
L-Glutamate <=> N-Acetyl-L-glutamate. Acetyl-CoA + L-Glutamate <=> CoA + N-Acetyl-L-glutamate (R00259, EC 2.3.1.1). Catalysed by glutamate N-acetyltransferase / amino-acid N-acetyltransferase: argJ (LV28_11405); amino-acid N-acetyltransferase: LV28_00465.
N-Acetyl-L-glutamate <=> N-Acetyl-L-glutamate 5-phosphate. ATP + N-Acetyl-L-glutamate <=> ADP + N-Acetyl-L-glutamate 5-phosphate (R02649, EC 2.7.2.8). Catalysed by acetylglutamate kinase: LV28_15495.
Uroporphyrinogen I <=> Coproporphyrinogen I. Uroporphyrinogen I <=> Coproporphyrinogen I + 4 CO2 (R04972, EC 4.1.1.37). Catalysed by uroporphyrinogen decarboxylase: LV28_13685.
Heme <=> Heme O. Heme + H2O + trans,trans-Farnesyl diphosphate <=> Heme O + Diphosphate (R07411, EC 2.5.1.141). Catalysed by heme o synthase: LV28_16925.
Heme O <=> Heme A. Heme O + H2O + 2 Acceptor <=> Heme A + 2 Reduced acceptor (R07412, EC 1.17.99.9). Catalysed by heme a synthase: LV28_16920.
3-Phospho-D-glycerate <=> 3-Phospho-D-glyceroyl phosphate. ATP + 3-Phospho-D-glycerate <=> ADP + 3-Phospho-D-glyceroyl phosphate (R01512, EC 2.7.2.3). Catalysed by phosphoglycerate kinase: LV28_07685.
3-Phospho-D-glycerate <=> 3-Phosphonooxypyruvate. 3-Phospho-D-glycerate + NAD+ <=> 3-Phosphonooxypyruvate + NADH + H+ (R01513, EC 1.1.1.95). Catalysed by D-3-phosphoglycerate dehydrogenase / 2-oxoglutarate reductase: LV28_15000.
L-Serine <=> Pyruvate. L-Serine <=> Pyruvate + Ammonia (R00220, EC 4.3.1.17, 4.3.1.19). Catalysed by L-serine dehydratase: LV28_13730; threonine dehydratase: LV28_03810, LV28_18235.
L-Serine <=> O-Phospho-L-serine. O-Phospho-L-serine + H2O <=> L-Serine + Orthophosphate (R00582, EC 3.1.3.3). Catalysed by phosphoserine phosphatase: LV28_03835.
O-Phospho-L-serine <=> 3-Phosphonooxypyruvate. O-Phospho-L-serine + 2-Oxoglutarate <=> 3-Phosphonooxypyruvate + L-Glutamate (R04173, EC 2.6.1.52). Catalysed by phosphoserine aminotransferase: LV28_20855.
L-Cystathionine <=> L-Homocysteine. L-Cystathionine + H2O <=> L-Homocysteine + Ammonia + Pyruvate (R01286, EC 4.4.1.13). Catalysed by cysteine-S-conjugate beta-lyase: LV28_03850, LV28_14630.
L-Homocysteine <=> L-Methionine. 5-Methyltetrahydrofolate + L-Homocysteine <=> Tetrahydrofolate + L-Methionine (R00946, EC 2.1.1.13). Catalysed by 5-methyltetrahydrofolate--homocysteine methyltransferase: LV28_16465.
2-(2'-Methylthio)ethylmalic acid <=> 3-(2'-Methylthio)ethylmalic acid (R08620, EC 4.2.1.170). Catalysed by 3-isopropylmalate/(R)-2-methylmalate dehydratase large subunit: LV28_05770, LV28_06615, LV28_23915.
2-Oxo-5-methylthiopentanoic acid <=> Homomethionine. 2-Oxo-5-methylthiopentanoic acid + L-Amino acid <=> Homomethionine + 2-Oxo acid (R08622, EC 2.6.1.-). Catalysed by branched-chain amino acid aminotransferase: LV28_17465.
L-Homocysteine <=> L-Methionine. 5-Methyltetrahydropteroyltri-L-glutamate + L-Homocysteine <=> Tetrahydropteroyltri-L-glutamate + L-Methionine (R04405, EC 2.1.1.14). Catalysed by 5-methyltetrahydropteroyltriglutamate--homocysteine methyltransferase: LV28_01715, LV28_06590.
D-Glycerate <=> 2-Phospho-D-glycerate. D-Glycerate + ATP <=> 2-Phospho-D-glycerate + ADP (R08572, EC 2.7.1.165). Catalysed by glycerate 2-kinase: LV28_05245.
2-Phospho-D-glycerate <=> Phosphoenolpyruvate. 2-Phospho-D-glycerate <=> Phosphoenolpyruvate + H2O (R00658, EC 4.2.1.11). Catalysed by enolase 1/2/3: eno (LV28_23525).
2-Phospho-D-glycerate <=> 3-Phospho-D-glycerate (R01518, EC 5.4.2.11). Catalysed by 2,3-bisphosphoglycerate-dependent phosphoglycerate mutase: gpmA (LV28_16775); 2,3-bisphosphoglycerate-dependent phosphoglycerate mutase: LV28_18480.
Ammonia <=> L-Glutamine. L-Glutamine + H2O <=> L-Glutamate + Ammonia (R00256, EC 6.3.5.5). Catalysed by carbamoyl-phosphate synthase large subunit: carB; carbamoyl-phosphate synthase small subunit: LV28_06170.
L-Proline <=> (S)-1-Pyrroline-5-carboxylate. L-Proline + NAD+ <=> (S)-1-Pyrroline-5-carboxylate + NADH + H+ (R01248, EC 1.5.1.2). Catalysed by pyrroline-5-carboxylate reductase: LV28_09405.
L-Proline <=> (S)-1-Pyrroline-5-carboxylate. L-Proline + NADP+ <=> (S)-1-Pyrroline-5-carboxylate + NADPH + H+ (R01251, EC 1.5.1.2). Catalysed by pyrroline-5-carboxylate reductase: LV28_09405.
L-Proline <=> (S)-1-Pyrroline-5-carboxylate. L-Proline + Quinone <=> (S)-1-Pyrroline-5-carboxylate + Hydroquinone (R01253, EC 1.5.5.2). Catalysed by RHH-type transcriptional regulator, proline utilization regulon repressor / proline dehydrogenase / delta 1-pyrroline-5-carboxylate dehydrogenase: putA (LV28_13705).
ATP + Glycerol <=> ADP + sn-Glycerol 3-phosphate (R00847, EC 2.7.1.30). Catalysed by glycerol kinase: glpK (LV28_05225).
Links D-Glyceraldehyde and D-Glycerate. D-Glyceraldehyde + NAD+ + H2O <=> D-Glycerate + NADH + H+ (R01752, EC 1.2.1.3). Catalysed by aldehyde dehydrogenase (NAD+): LV28_01250, LV28_06785, LV28_21190.
CDP-diacylglycerol <=> Phosphatidylserine. CDP-diacylglycerol + L-Serine <=> CMP + Phosphatidylserine (R01800, EC 2.7.8.8). Catalysed by CDP-diacylglycerol---serine O-phosphatidyltransferase: LV28_04605.
Phosphatidylserine <=> Phosphatidylethanolamine. Phosphatidylserine <=> Phosphatidylethanolamine + CO2 (R02055, EC 4.1.1.65). Catalysed by phosphatidylserine decarboxylase: LV28_02590, LV28_04610, LV28_21855.
Phosphatidate <=> CDP-diacylglycerol. CTP + Phosphatidate <=> Diphosphate + CDP-diacylglycerol (R01799, EC 2.7.7.41). Catalysed by phosphatidate cytidylyltransferase: LV28_01000.
Phosphatidate <=> 1-Acyl-sn-glycerol 3-phosphate. Phosphatidate + CoA <=> 1-Acyl-sn-glycerol 3-phosphate + Acyl-CoA (R02241, EC 2.3.1.51). Catalysed by 1-acyl-sn-glycerol-3-phosphate acyltransferase: LV28_10550, LV28_10910.
ADP <=> ATP. ATP + NDP <=> ADP + Nucleoside triphosphate (R00331, EC 2.7.4.6). Catalysed by nucleoside-diphosphate kinase: LV28_24305.
L-Ornithine <=> L-Glutamate 5-semialdehyde. L-Ornithine + 2-Oxoglutarate <=> L-Glutamate 5-semialdehyde + L-Glutamate (R00667, EC 2.6.1.13). Catalysed by ornithine--oxo-acid transaminase: rocD (LV28_08285).
L-Glutamate 5-semialdehyde <=> L-Glutamyl 5-phosphate. L-Glutamate 5-semialdehyde + Orthophosphate + NADP+ <=> L-Glutamyl 5-phosphate + NADPH + H+ (R03313, EC 1.2.1.41). Catalysed by glutamate-5-semialdehyde dehydrogenase: LV28_11020.
N-Acetyl-L-glutamate 5-semialdehyde <=> N-Acetyl-L-glutamate 5-phosphate. N-Acetyl-L-glutamate 5-semialdehyde + Orthophosphate + NADP+ <=> N-Acetyl-L-glutamate 5-phosphate + NADPH + H+ (R03443, EC 1.2.1.38). Catalysed by N-acetyl-gamma-glutamyl-phosphate reductase: LV28_18110, LV28_18435.
S-Adenosylmethioninamine + Putrescine <=> Spermidine. S-Adenosylmethioninamine + Putrescine <=> 5'-Methylthioadenosine + Spermidine (R01920, EC 2.5.1.16). Catalysed by spermidine synthase: LV28_11070.
sn-Glycerol 3-phosphate <=> Glycerone phosphate. sn-Glycerol 3-phosphate + NAD+ <=> Glycerone phosphate + NADH + H+ (R00842, EC 1.1.1.94). Catalysed by glycerol-3-phosphate dehydrogenase (NAD(P)+): LV28_16795.
sn-Glycerol 3-phosphate <=> Glycerone phosphate. sn-Glycerol 3-phosphate + NADP+ <=> Glycerone phosphate + NADPH + H+ (R00844, EC 1.1.1.94). Catalysed by glycerol-3-phosphate dehydrogenase (NAD(P)+): LV28_16795.
sn-Glycerol 3-phosphate <=> Glycerone phosphate. sn-Glycerol 3-phosphate + FAD <=> Glycerone phosphate + FADH2 (R00848, EC 1.1.5.3). Catalysed by glycerol-3-phosphate dehydrogenase: LV28_05230.
sn-Glycerol 3-phosphate <=> 1-Acyl-sn-glycerol 3-phosphate. Acyl phosphate + sn-Glycerol 3-phosphate <=> 1-Acyl-sn-glycerol 3-phosphate + Orthophosphate (R12241, EC 2.3.1.275). Catalysed by acyl phosphate:glycerol-3-phosphate acyltransferase: LV28_09110.
D-Ribulose 5-phosphate <=> D-Xylulose 5-phosphate (R01529, EC 5.1.3.1). Catalysed by ribulose-phosphate 3-epimerase: LV28_11610.
2-Polyprenyl-6-methoxyphenol <=> 2-Polyprenyl-6-methoxy-1,4-benzoquinone. 2-Polyprenyl-6-methoxyphenol + Oxygen <=> 2-Polyprenyl-6-methoxy-1,4-benzoquinone + H2O (R08773, EC 1.14.13.-). Catalysed by 2-octaprenyl-6-methoxyphenol hydroxylase: LV28_10970.
2-Polyprenyl-6-methoxy-1,4-benzoquinone <=> 2-Polyprenyl-3-methyl-6-methoxy-1,4-benzoquinone. 2-Polyprenyl-6-methoxy-1,4-benzoquinone + S-Adenosyl-L-methionine <=> 2-Polyprenyl-3-methyl-6-methoxy-1,4-benzoquinone + S-Adenosyl-L-homocysteine (R08774). Catalysed by demethylmenaquinone methyltransferase / 2-methoxy-6-polyprenyl-1,4-benzoquinol methylase: LV28_18285.
2-Polyprenyl-3-methyl-6-methoxy-1,4-benzoquinone <=> 2-Polyprenyl-3-methyl-5-hydroxy-6-methoxy-1,4-benzoquinone. 2-Polyprenyl-3-methyl-6-methoxy-1,4-benzoquinone + Reduced acceptor + Oxygen <=> 2-Polyprenyl-3-methyl-5-hydroxy-6-methoxy-1,4-benzoquinone + Acceptor + H2O (R08775, EC 1.14.13.-). Catalysed by 3-demethoxyubiquinol 3-hydroxylase: LV28_11500.
D-Fructose 1,6-bisphosphate <=> Glycerone phosphate + D-Glyceraldehyde 3-phosphate (R01068, EC 4.1.2.13). Catalysed by fructose-bisphosphate aldolase, class II: LV28_07675.
D-Glyceraldehyde 3-phosphate <=> Glycerone phosphate (R01015, EC 5.3.1.1). Catalysed by triosephosphate isomerase (TIM): LV28_23645.
D-Glyceraldehyde 3-phosphate <=> 3-Phospho-D-glyceroyl phosphate. D-Glyceraldehyde 3-phosphate + Orthophosphate + NAD+ <=> 3-Phospho-D-glyceroyl phosphate + NADH + H+ (R01061, EC 1.2.1.12). Catalysed by glyceraldehyde 3-phosphate dehydrogenase (phosphorylating): gapA (LV28_11060).
D-Glyceraldehyde 3-phosphate + D-Fructose 6-phosphate <=> D-Erythrose 4-phosphate + D-Xylulose 5-phosphate. D-Fructose 6-phosphate + D-Glyceraldehyde 3-phosphate <=> D-Erythrose 4-phosphate + D-Xylulose 5-phosphate (R01067, EC 2.2.1.1). Catalysed by transketolase: LV28_11065.
D-Glyceraldehyde 3-phosphate + Sedoheptulose 7-phosphate <=> D-Xylulose 5-phosphate + D-Ribose 5-phosphate. Sedoheptulose 7-phosphate + D-Glyceraldehyde 3-phosphate <=> D-Ribose 5-phosphate + D-Xylulose 5-phosphate (R01641, EC 2.2.1.1). Catalysed by transketolase: LV28_11065.
D-Ribose 5-phosphate <=> 5-Phospho-alpha-D-ribose 1-diphosphate. ATP + D-Ribose 5-phosphate <=> AMP + 5-Phospho-alpha-D-ribose 1-diphosphate (R01049, EC 2.7.6.1). Catalysed by ribose-phosphate pyrophosphokinase: LV28_02200, LV28_17040.
D-Ribose 5-phosphate <=> D-Ribulose 5-phosphate (R01056, EC 5.3.1.6). Catalysed by ribose 5-phosphate isomerase A: LV28_00450.
D-Glyceraldehyde 3-phosphate + Sedoheptulose 7-phosphate <=> D-Erythrose 4-phosphate + D-Fructose 6-phosphate. Sedoheptulose 7-phosphate + D-Glyceraldehyde 3-phosphate <=> D-Erythrose 4-phosphate + D-Fructose 6-phosphate (R08575, EC 2.2.1.2). Catalysed by transaldolase: LV28_00445.
D-Fructose 6-phosphate <=> D-Fructose 1,6-bisphosphate. D-Fructose 1,6-bisphosphate + H2O <=> D-Fructose 6-phosphate + Orthophosphate (R00762, EC 3.1.3.11). Catalysed by fructose-1,6-bisphosphatase I: LV28_06630.
L-2-Aminoadipate <=> 2-Oxoadipate. L-2-Aminoadipate + 2-Oxoglutarate <=> 2-Oxoadipate + L-Glutamate (R01939, EC 2.6.1.39). Catalysed by 2-aminoadipate transaminase: LV28_17440, LV28_23220.
2-Oxoadipate <=> Glutaryl-CoA. 2-Oxoadipate + CoA + NAD+ <=> Glutaryl-CoA + CO2 + NADH + H+ (R01933, EC 1.2.1.-). Catalysed by dihydrolipoyl dehydrogenase: LV28_04075, LV28_24425; 2-oxoglutarate dehydrogenase E2 component (dihydrolipoamide succinyltransferase): LV28_04080.
Glutaryl-CoA <=> Crotonoyl-CoA. Glutaryl-CoA + Electron-transferring flavoprotein <=> Crotonoyl-CoA + Reduced electron-transferring flavoprotein + CO2 (R02488, EC 1.3.8.6). Catalysed by glutaryl-CoA dehydrogenase: LV28_07465.
Cephalosporin C <=> (7R)-7-(5-Carboxy-5-oxopentanoyl)aminocephalosporinate. Cephalosporin C + H2O + Oxygen <=> (7R)-7-(5-Carboxy-5-oxopentanoyl)aminocephalosporinate + Ammonia + Hydrogen peroxide (R07400, EC 1.4.3.3). Catalysed by D-amino-acid oxidase: LV28_16850.
Indole <=> L-Tryptophan. L-Serine + Indole <=> L-Tryptophan + H2O (R00674, EC 4.2.1.20). Catalysed by tryptophan synthase alpha chain: LV28_23965; tryptophan synthase beta chain: LV28_23955.
L-Arginine <=> Agmatine. L-Arginine <=> Agmatine + CO2 (R00566, EC 4.1.1.19). Catalysed by arginine decarboxylase: LV28_21125.
Agmatine <=> Putrescine. Agmatine + H2O <=> Putrescine + Urea (R01157, EC 3.5.3.11). Catalysed by agmatinase: LV28_17610.
Agmatine <=> N-Carbamoylputrescine. Agmatine + H2O <=> N-Carbamoylputrescine + Ammonia (R01416, EC 3.5.3.12). Catalysed by agmatine deiminase: LV28_14945.
Prephenate <=> 3-(4-Hydroxyphenyl)pyruvate. Prephenate + NAD+ <=> 3-(4-Hydroxyphenyl)pyruvate + CO2 + NADH + H+ (R01728, EC 1.3.1.12). Catalysed by prephenate dehydrogenase: LV28_20865.
Isocitrate <=> Oxalosuccinate. Isocitrate + NADP+ <=> Oxalosuccinate + NADPH + H+ (R01899, EC 1.1.1.42). Catalysed by isocitrate dehydrogenase: LV28_06315, LV28_08980.
Oxalosuccinate <=> 2-Oxoglutarate. Oxalosuccinate <=> 2-Oxoglutarate + CO2 (R00268, EC 1.1.1.42). Catalysed by isocitrate dehydrogenase: LV28_06315, LV28_08980.
(S)-Malate <=> Fumarate. (S)-Malate <=> Fumarate + H2O (R01082, EC 4.2.1.2). Catalysed by fumarate hydratase, class I: LV28_18840; fumarate hydratase, class II: LV28_14255.
D-Glucose 1-phosphate <=> alpha-D-Glucose 6-phosphate (R00959, EC 5.4.2.2). Catalysed by phosphomannomutase / phosphoglucomutase: LV28_10515.
alpha-D-Glucose 6-phosphate <=> beta-D-Glucose 6-phosphate (R02739, EC 5.3.1.9). Catalysed by glucose-6-phosphate isomerase: LV28_03465.
beta-D-Glucose 6-phosphate <=> D-Glucono-1,5-lactone 6-phosphate. beta-D-Glucose 6-phosphate + NADP+ <=> D-Glucono-1,5-lactone 6-phosphate + NADPH + H+ (R02736, EC 1.1.1.363, 1.1.1.49). Catalysed by glucose-6-phosphate 1-dehydrogenase: LV28_20400.
D-Glucono-1,5-lactone 6-phosphate <=> 6-Phospho-D-gluconate. D-Glucono-1,5-lactone 6-phosphate + H2O <=> 6-Phospho-D-gluconate (R02035, EC 3.1.1.31). Catalysed by 6-phosphogluconolactonase: LV28_20405.
beta-D-Glucose 6-phosphate <=> D-Glucono-1,5-lactone 6-phosphate. beta-D-Glucose 6-phosphate + NAD+ <=> D-Glucono-1,5-lactone 6-phosphate + NADH + H+ (R10907, EC 1.1.1.363). Catalysed by glucose-6-phosphate 1-dehydrogenase: LV28_20400.
alpha-D-Glucose 6-phosphate <=> beta-D-Fructose 6-phosphate (R02740, EC 5.3.1.9). Catalysed by glucose-6-phosphate isomerase: LV28_03465.
alpha-D-Glucose 6-phosphate <=> D-Fructose 6-phosphate (R13199, EC 5.3.1.9). Catalysed by glucose-6-phosphate isomerase: LV28_03465.
D-Glucose 1-phosphate <=> D-Glucose 6-phosphate (R08639, EC 5.4.2.2). Catalysed by phosphomannomutase / phosphoglucomutase: LV28_10515.
D-Glucose 6-phosphate <=> D-Glucose. ATP + D-Glucose <=> ADP + D-Glucose 6-phosphate (R00299, EC 2.7.1.2). Catalysed by glucokinase: LV28_20410.
D-Gluconic acid <=> 6-Phospho-D-gluconate. ATP + D-Gluconic acid <=> ADP + 6-Phospho-D-gluconate (R01737, EC 2.7.1.12). Catalysed by gluconokinase: LV28_18535.
D-Glucose 6-phosphate <=> D-Fructose 6-phosphate (R00771, EC 5.3.1.9). Catalysed by glucose-6-phosphate isomerase: LV28_03465.
1D-myo-Inositol 3-phosphate <=> myo-Inositol. 1D-myo-Inositol 3-phosphate + H2O <=> myo-Inositol + Orthophosphate (R01187, EC 3.1.3.25). Catalysed by myo-inositol-1(or 4)-monophosphatase: LV28_24035.
alpha,alpha-Trehalose <=> D-Glucose. alpha,alpha-Trehalose + H2O <=> 2 D-Glucose (R00010, EC 3.2.1.28). Catalysed by alpha,alpha-trehalase: treF (LV28_06180).
L-Homoserine <=> O-Succinyl-L-homoserine. Succinyl-CoA + L-Homoserine <=> CoA + O-Succinyl-L-homoserine (R01777, EC 2.3.1.46). Catalysed by homoserine O-acetyltransferase/O-succinyltransferase: metX (LV28_15630).
Succinate <=> Succinyl-CoA. ATP + Succinate + CoA <=> ADP + Orthophosphate + Succinyl-CoA (R00405, EC 6.2.1.5). Catalysed by succinyl-CoA synthetase alpha subunit: LV28_10605; succinyl-CoA synthetase beta subunit: sucC (LV28_10610).
Succinate <=> Fumarate. Quinone + Succinate <=> Hydroquinone + Fumarate (R02164, EC 1.3.5.1). Catalysed by succinate dehydrogenase flavoprotein subunit: LV28_23895; succinate dehydrogenase iron-sulfur subunit: sdhB (LV28_23900); succinate dehydrogenase cytochrome b subunit: LV28_23885; succinate dehydrogenase membrane anchor subunit: LV28_23890.
Succinate <=> Succinyl-CoA. Succinyl-CoA + Acetate <=> Acetyl-CoA + Succinate (R10343, EC 2.8.3.18). Catalysed by succinyl-CoA:acetate CoA-transferase: LV28_05380.
L-Threonine <=> Glycine. L-Threonine <=> Glycine + Acetaldehyde (R00751, EC 4.1.2.48). Catalysed by threonine aldolase: LV28_05710, LV28_17400.
L-Threonine <=> 2-Oxobutanoate. L-Threonine <=> 2-Oxobutanoate + Ammonia (R00996, EC 4.3.1.19). Catalysed by threonine dehydratase: LV28_03810, LV28_18235.
Penicillin <=> 6-Aminopenicillanate. Penicillin + H2O <=> Carboxylate + 6-Aminopenicillanate (R02170, EC 3.5.1.11). Catalysed by penicillin G amidase: LV28_02540, LV28_11750.
Penicillin <=> Penicilloic acid. Penicillin + H2O <=> Penicilloic acid (R06363, EC 3.5.2.6). Catalysed by beta-lactamase class A: LV28_09535.
Aminofructose 6-phosphate <=> Iminoerythrose 4-phosphate. Aminofructose 6-phosphate + D-Ribose 5-phosphate <=> Iminoerythrose 4-phosphate + Sedoheptulose 7-phosphate (R06590, EC 2.2.1.1). Catalysed by transketolase: LV28_11065.
AMP <=> ADP. ATP + AMP <=> 2 ADP (R00127, EC 2.7.4.3). Catalysed by adenylate kinase: LV28_09045.
IMP <=> 1-(5'-Phosphoribosyl)-5-formamido-4-imidazolecarboxamide. IMP + H2O <=> 1-(5'-Phosphoribosyl)-5-formamido-4-imidazolecarboxamide (R01127, EC 3.5.4.10). Catalysed by phosphoribosylaminoimidazolecarboxamide formyltransferase / IMP cyclohydrolase: purH (LV28_10985).
IMP <=> Xanthosine 5'-phosphate. IMP + NAD+ + H2O <=> Xanthosine 5'-phosphate + NADH + H+ (R01130, EC 1.1.1.205). Catalysed by IMP dehydrogenase: LV28_01095.
Xanthosine 5'-phosphate <=> Xanthine. Xanthosine 5'-phosphate + Diphosphate <=> Xanthine + 5-Phospho-alpha-D-ribose 1-diphosphate (R02142, EC 2.4.2.8). Catalysed by hypoxanthine phosphoribosyltransferase: LV28_11280.
Xanthosine 5'-phosphate <=> Xanthosine. Xanthosine 5'-phosphate + H2O <=> Xanthosine + Orthophosphate (R02719, EC 3.1.3.5). Catalysed by 5'-nucleotidase: LV28_18230; 5'/3'-nucleotidase: LV28_24270.
Xanthosine <=> Xanthine. Xanthosine + Orthophosphate <=> Xanthine + alpha-D-Ribose 1-phosphate (R02297, EC 2.4.2.1). Catalysed by purine/pyrimidine-nucleoside phosphorylase: LV28_09085.
L-Asparagine <=> L-Aspartate. L-Asparagine + H2O <=> L-Aspartate + Ammonia (R00485, EC 3.5.1.1). Catalysed by L-asparaginase: LV28_00620; L-asparaginase / beta-aspartyl-peptidase: LV28_22015.
Sulfate <=> Adenylyl sulfate. ATP + Sulfate <=> Diphosphate + Adenylyl sulfate (R00529, EC 2.7.7.4). Catalysed by sulfate adenylyltransferase subunit 1: LV28_20715; sulfate adenylyltransferase subunit 2: LV28_20710.
N-Acetylornithine <=> L-Ornithine. N-Acetylornithine + H2O <=> Acetate + L-Ornithine (R00669, EC 3.5.1.16). Catalysed by acetylornithine deacetylase: LV28_03800, LV28_04930.
(S)-Lactate <=> Pyruvate. (S)-Lactate + NAD+ <=> Pyruvate + NADH + H+ (R00703, EC 1.1.1.27). Catalysed by L-lactate dehydrogenase: LV28_01410.
Ethanol <=> Acetaldehyde. Ethanol + NAD+ <=> Acetaldehyde + NADH + H+ (R00754, EC 1.1.1.1). Catalysed by S-(hydroxymethyl)glutathione dehydrogenase / alcohol dehydrogenase: LV28_10220; alcohol dehydrogenase, propanol-preferring: LV28_02220; alcohol dehydrogenase: LV28_11970.
5-Phosphoribosylamine <=> 5-Phospho-alpha-D-ribose 1-diphosphate. 5-Phosphoribosylamine + Diphosphate + L-Glutamate <=> L-Glutamine + 5-Phospho-alpha-D-ribose 1-diphosphate + H2O (R01072, EC 2.4.2.14). Catalysed by amidophosphoribosyltransferase: LV28_23995.
L-Leucine <=> 4-Methyl-2-oxopentanoate. L-Leucine + 2-Oxoglutarate <=> 4-Methyl-2-oxopentanoate + L-Glutamate (R01090, EC 2.6.1.42). Catalysed by branched-chain amino acid aminotransferase: LV28_17465.
Butanoyl-CoA <=> Crotonoyl-CoA. Butanoyl-CoA + NAD+ <=> Crotonoyl-CoA + NADH + H+ (R01171, EC 1.3.1.44). Catalysed by enoyl-[acyl-carrier protein] reductase / trans-2-enoyl-CoA reductase (NAD+): LV28_07365.
Butanoyl-CoA <=> Crotonoyl-CoA. Butanoyl-CoA + FAD <=> FADH2 + Crotonoyl-CoA (R01175, EC 1.3.8.7). Catalysed by acyl-CoA dehydrogenase: LV28_23765.
alpha-D-Glucose <=> beta-D-Glucose (R01602, EC 5.1.3.3). Catalysed by aldose 1-epimerase: LV28_11245.
beta-D-Glucose <=> beta-D-Glucose 6-phosphate. ATP + beta-D-Glucose <=> ADP + beta-D-Glucose 6-phosphate (R01600, EC 2.7.1.2). Catalysed by glucokinase: LV28_20410.
Apo-[acyl-carrier protein] <=> Acyl-carrier protein. CoA + Apo-[acyl-carrier protein] <=> Adenosine 3',5'-bisphosphate + Acyl-carrier protein (R01625, EC 2.7.8.7). Catalysed by holo-[acyl-carrier protein] synthase: LV28_09795.
alpha-D-Glucose <=> alpha-D-Glucose 6-phosphate. ATP + alpha-D-Glucose <=> ADP + alpha-D-Glucose 6-phosphate (R01786, EC 2.7.1.2). Catalysed by glucokinase: LV28_20410.
N-Acetylornithine <=> N-Acetyl-L-glutamate 5-semialdehyde. N-Acetylornithine + 2-Oxoglutarate <=> N-Acetyl-L-glutamate 5-semialdehyde + L-Glutamate (R02283, EC 2.6.1.11). Catalysed by acetylornithine/N-succinyldiaminopimelate aminotransferase: argD (LV28_08790).
Prunasin <=> Mandelonitrile. Prunasin + H2O <=> Mandelonitrile + D-Glucose (R02558, EC 3.2.1.21). Catalysed by beta-glucosidase: LV28_17860.
Prunasin <=> Amygdalin. Prunasin + D-Glucose <=> Amygdalin + H2O (R02985, EC 3.2.1.21). Catalysed by beta-glucosidase: LV28_17860.
(S)-3-Hydroxybutanoyl-CoA <=> Crotonoyl-CoA. (S)-3-Hydroxybutanoyl-CoA <=> Crotonoyl-CoA + H2O (R03026, EC 4.2.1.150, 4.2.1.17). Catalysed by enoyl-CoA hydratase: LV28_11565; short-chain-enoyl-CoA hydratase: LV28_22275.
(S)-2-Methylbutanoyl-CoA <=> 2-Methylbut-2-enoyl-CoA. (S)-2-Methylbutanoyl-CoA + Acceptor <=> 2-Methylbut-2-enoyl-CoA + Reduced acceptor (R03172, EC 1.3.8.7). Catalysed by acyl-CoA dehydrogenase: LV28_23765.
5-Phosphoribosylamine <=> 5'-Phosphoribosylglycinamide. ATP + 5-Phosphoribosylamine + Glycine <=> ADP + Orthophosphate + 5'-Phosphoribosylglycinamide (R04144, EC 6.3.4.13). Catalysed by phosphoribosylamine---glycine ligase: LV28_08415.
5'-Phosphoribosylglycinamide <=> 5'-Phosphoribosyl-N-formylglycinamide. 10-Formyltetrahydrofolate + 5'-Phosphoribosylglycinamide <=> Tetrahydrofolate + 5'-Phosphoribosyl-N-formylglycinamide (R04325, EC 2.1.2.2). Catalysed by phosphoribosylglycinamide formyltransferase 1: LV28_08885.
5'-Phosphoribosyl-N-formylglycinamide <=> 2-(Formamido)-N1-(5'-phosphoribosyl)acetamidine. ATP + 5'-Phosphoribosyl-N-formylglycinamide + L-Glutamine + H2O <=> ADP + Orthophosphate + 2-(Formamido)-N1-(5'-phosphoribosyl)acetamidine + L-Glutamate (R04463, EC 6.3.5.3). Catalysed by phosphoribosylformylglycinamidine synthase: LV28_03445.
2-(Formamido)-N1-(5'-phosphoribosyl)acetamidine <=> Aminoimidazole ribotide. ATP + 2-(Formamido)-N1-(5'-phosphoribosyl)acetamidine <=> ADP + Orthophosphate + Aminoimidazole ribotide (R04208, EC 6.3.3.1). Catalysed by phosphoribosylformylglycinamidine cyclo-ligase: LV28_09200.
Aminoimidazole ribotide <=> 5-Carboxyamino-1-(5-phospho-D-ribosyl)imidazole. ATP + Aminoimidazole ribotide + HCO3- <=> ADP + Orthophosphate + 5-Carboxyamino-1-(5-phospho-D-ribosyl)imidazole (R07404, EC 6.3.4.18). Catalysed by 5-(carboxyamino)imidazole ribonucleotide synthase: LV28_07650.
5-Carboxyamino-1-(5-phospho-D-ribosyl)imidazole <=> 1-(5-Phospho-D-ribosyl)-5-amino-4-imidazolecarboxylate (R07405, EC 5.4.99.18). Catalysed by 5-(carboxyamino)imidazole ribonucleotide mutase: LV28_07655.
1-(5-Phospho-D-ribosyl)-5-amino-4-imidazolecarboxylate <=> 1-(5'-Phosphoribosyl)-5-amino-4-(N-succinocarboxamide)-imidazole. ATP + 1-(5-Phospho-D-ribosyl)-5-amino-4-imidazolecarboxylate + L-Aspartate <=> ADP + Orthophosphate + 1-(5'-Phosphoribosyl)-5-amino-4-(N-succinocarboxamide)-imidazole (R04591, EC 6.3.2.6). Catalysed by phosphoribosylaminoimidazole-succinocarboxamide synthase: LV28_07660.
1-(5'-Phosphoribosyl)-5-amino-4-(N-succinocarboxamide)-imidazole <=> 1-(5'-Phosphoribosyl)-5-amino-4-imidazolecarboxamide. 1-(5'-Phosphoribosyl)-5-amino-4-(N-succinocarboxamide)-imidazole <=> Fumarate + 1-(5'-Phosphoribosyl)-5-amino-4-imidazolecarboxamide (R04559, EC 4.3.2.2). Catalysed by adenylosuccinate lyase: LV28_18715.
1-(5'-Phosphoribosyl)-5-amino-4-imidazolecarboxamide <=> 1-(5'-Phosphoribosyl)-5-formamido-4-imidazolecarboxamide. 10-Formyltetrahydrofolate + 1-(5'-Phosphoribosyl)-5-amino-4-imidazolecarboxamide <=> Tetrahydrofolate + 1-(5'-Phosphoribosyl)-5-formamido-4-imidazolecarboxamide (R04560, EC 2.1.2.3). Catalysed by phosphoribosylaminoimidazolecarboxamide formyltransferase / IMP cyclohydrolase: purH.
5'-Phosphoribosylglycinamide <=> 5'-Phosphoribosyl-N-formylglycinamide. Formate + ATP + 5'-Phosphoribosylglycinamide <=> ADP + Orthophosphate + 5'-Phosphoribosyl-N-formylglycinamide (R06974, EC 6.3.1.21). Catalysed by phosphoribosylglycinamide formyltransferase 2: LV28_00155.
(2S,3S)-3-Hydroxy-2-methylbutanoyl-CoA <=> 2-Methylbut-2-enoyl-CoA. (2S,3S)-3-Hydroxy-2-methylbutanoyl-CoA <=> 2-Methylbut-2-enoyl-CoA + H2O (R04204, EC 4.2.1.17). Catalysed by enoyl-CoA hydratase: LV28_11565.
2-Octaprenyl-6-methoxy-1,4-benzoquinone <=> 2-Octaprenyl-3-methyl-6-methoxy-1,4-benzoquinone. 2-Octaprenyl-6-methoxy-1,4-benzoquinone + S-Adenosyl-L-methionine <=> 2-Octaprenyl-3-methyl-6-methoxy-1,4-benzoquinone + S-Adenosyl-L-homocysteine (R04990). Catalysed by demethylmenaquinone methyltransferase / 2-methoxy-6-polyprenyl-1,4-benzoquinol methylase: LV28_18285.
2-Octaprenyl-3-methyl-5-hydroxy-6-methoxy-1,4-benzoquinone <=> Ubiquinone-8. 2-Octaprenyl-3-methyl-5-hydroxy-6-methoxy-1,4-benzoquinone + S-Adenosyl-L-methionine <=> Ubiquinone-8 + S-Adenosyl-L-homocysteine (R05614, EC 2.1.1.64). Catalysed by 2-polyprenyl-6-hydroxyphenyl methylase / 3-demethylubiquinone-9 3-methyltransferase: LV28_22930.
Diplopterol <=> Squalene. Squalene + H2O <=> Diplopterol (R07323, EC 4.2.1.129). Catalysed by squalene-hopene/tetraprenyl-beta-curcumene cyclase: LV28_21715.
Ethanol <=> Acetaldehyde. Ethanol + Ubiquinone <=> Acetaldehyde + Ubiquinol (R09479, EC 1.1.5.5). Catalysed by alcohol dehydrogenase (quinone), cytochrome c subunit: LV28_22785.
UDP-glucose <=> D-Glucose 1-phosphate. UTP + D-Glucose 1-phosphate <=> Diphosphate + UDP-glucose (R00289, EC 2.7.7.9). Catalysed by UTP--glucose-1-phosphate uridylyltransferase: LV28_05690.
D-Fructose <=> D-Fructose 6-phosphate. ATP + D-Fructose <=> ADP + D-Fructose 6-phosphate (R00760, EC 2.7.1.4). Catalysed by fructokinase: LV28_20150.
UDP-glucose <=> alpha,alpha'-Trehalose 6-phosphate. UDP-glucose + alpha-D-Glucose 6-phosphate <=> UDP + alpha,alpha'-Trehalose 6-phosphate (R02737, EC 2.4.1.15). Catalysed by trehalose 6-phosphate synthase: LV28_03320.
alpha,alpha'-Trehalose 6-phosphate <=> alpha,alpha-Trehalose. alpha,alpha'-Trehalose 6-phosphate + H2O <=> alpha,alpha-Trehalose + Orthophosphate (R02778, EC 3.1.3.12). Catalysed by trehalose 6-phosphate phosphatase: LV28_03315.
Enzyme N6-(dihydrolipoyl)lysine + NAD+ <=> Enzyme N6-(lipoyl)lysine + NADH + H+ (R07618, EC 1.8.1.4). Catalysed by dihydrolipoyl dehydrogenase: LV28_04075, LV28_24425.

[Other genes on the map]
LV28_09880: phosphate acyltransferase [K03621; EC 2.3.1.274]

[Modules complete in this genome]
Valine/isoleucine biosynthesis, pyruvate => valine / 2-oxobutanoate => isoleucine (M00019)
Tryptophan biosynthesis, chorismate => tryptophan (M00023)
Phenylalanine biosynthesis, chorismate => phenylpyruvate => phenylalanine (M00024)
Histidine biosynthesis, PRPP => histidine (M00026)
Glyoxylate cycle (M00012)
Ubiquinone biosynthesis, prokaryotes, chorismate (+ polyprenyl-PP) => ubiquinol (M00117)
Pantothenate biosynthesis, valine/L-aspartate => pantothenate (M00119)
Threonine biosynthesis, aspartate => homoserine => threonine (M00018)
Leucine biosynthesis, 2-oxoisovalerate => 2-oxoisocaproate (M00432)
dTDP-L-Rha biosynthesis, Glc-1P => dTDP-L-Rha (M00793)
